Pyrimidine catabolism in an organism or community that the file does not name
Subsystem of P1_B11 (Mvgnu/glyclact), a genome-scale metabolic model of an organism or community that the file does not name. It holds 5 reactions and 1 gene.
The model file names no subsystems; reactions are grouped by the subsystem or pathway that their identifiers have in BiGG, VMH, KEGG or MetaCyc, so a group may be only a fragment of its pathway.

1. Dihydropyrimidinase (5,6-dihydrouracil), EC 3.5.2.2
   5,6-dihydrouracil + H2O → N-Carbamoyl-beta-alanine + H+  (cytosol)

2. Dihydropyrimidinase (dihydrothymine), EC 3.5.2.2
   5,6-Dihydrothymine + H2O → 3-Ureidoisobutyrate + H+  (cytosol)

3. Beta-ureidopropionase (D-3-amino-isobutanoate forming)
   3-Ureidoisobutyrate + H2O + 2 H+ → D-3-Amino-isobutanoate + CO2 + Ammonium  (cytosol)
   Genes: MHIAMECG_01434

4. Dihydrouracil dehydrogenase (NADP), EC 1.3.1.2
   5,6-dihydrouracil + Nicotinamide adenine dinucleotide phosphate ⇌ H+ + Nicotinamide adenine dinucleotide phosphate - reduced + Uracil  (cytosol)

5. Dihydrothymin dehydrogenase (NADP), EC 1.3.1.2
   5,6-Dihydrothymine + Nicotinamide adenine dinucleotide phosphate ⇌ H+ + Nicotinamide adenine dinucleotide phosphate - reduced + Thymine  (cytosol)